A KEGG organism pathway
Organism: Wolbachia endosymbiont of Cimex lectularius (Prokaryotes > Bacteria > Alphaproteobacteria > Wolbachia)
Projected from a reference pathway through KEGG orthologs, so not all of it need apply to this organism.

## Reactions
* UDP-N-acetyl-alpha-D-glucosamine => UDP-N-acetyl-3-(1-carboxyvinyl)-D-glucosamine. Phosphoenolpyruvate + UDP-N-acetyl-alpha-D-glucosamine <=> UDP-N-acetyl-3-(1-carboxyvinyl)-D-glucosamine + Orthophosphate (R00660, EC 2.5.1.7). Catalysed by UDP-N-acetylglucosamine 1-carboxyvinyltransferase: murA (WCLE_006340).
* UDP-N-acetyl-3-(1-carboxyvinyl)-D-glucosamine => UDP-N-acetylmuramate. UDP-N-acetylmuramate + NAD+ <=> UDP-N-acetyl-3-(1-carboxyvinyl)-D-glucosamine + NADH + H+ (R03191, EC 1.3.1.98). Catalysed by UDP-N-acetylmuramate dehydrogenase: murB (WCLE_001920).
* UDP-N-acetylmuramate => UDP-N-acetylmuramoyl-L-alanine. ATP + UDP-N-acetylmuramate + L-Alanine <=> ADP + Orthophosphate + UDP-N-acetylmuramoyl-L-alanine (R03193, EC 6.3.2.8). Catalysed by UDP-N-acetylmuramate--alanine ligase: murC (WCLE_011280).
* UDP-N-acetylmuramoyl-L-alanine => UDP-N-acetylmuramoyl-L-alanyl-D-glutamate. ATP + UDP-N-acetylmuramoyl-L-alanine + D-Glutamate <=> ADP + Orthophosphate + UDP-N-acetylmuramoyl-L-alanyl-D-glutamate (R02783, EC 6.3.2.9). Catalysed by UDP-N-acetylmuramoylalanine--D-glutamate ligase: murD (WCLE_005820).
* UDP-N-acetylmuramoyl-L-alanyl-gamma-D-glutamyl-L-lysine + D-Alanyl-D-alanine => UDPMurNAc(oyl-L-Ala-D-gamma-Glu-L-Lys-D-Ala-D-Ala). ATP + UDP-N-acetylmuramoyl-L-alanyl-gamma-D-glutamyl-L-lysine + D-Alanyl-D-alanine <=> ADP + Orthophosphate + UDPMurNAc(oyl-L-Ala-D-gamma-Glu-L-Lys-D-Ala-D-Ala) (R04573, EC 6.3.2.10). Catalysed by UDP-N-acetylmuramoyl-tripeptide--D-alanyl-D-alanine ligase: murF (WCLE_005440).
* UDPMurNAc(oyl-L-Ala-D-gamma-Glu-L-Lys-D-Ala-D-Ala) + di-trans,poly-cis-Undecaprenyl phosphate => MurAc(oyl-L-Ala-D-gamma-Glu-L-Lys-D-Ala-D-Ala)-diphospho-undecaprenol. UDPMurNAc(oyl-L-Ala-D-gamma-Glu-L-Lys-D-Ala-D-Ala) + di-trans,poly-cis-Undecaprenyl phosphate <=> UMP + MurAc(oyl-L-Ala-D-gamma-Glu-L-Lys-D-Ala-D-Ala)-diphospho-undecaprenol (R05629, EC 2.7.8.13). Catalysed by phospho-N-acetylmuramoyl-pentapeptide-transferase: mraY (WCLE_005020).
* MurAc(oyl-L-Ala-D-gamma-Glu-L-Lys-D-Ala-D-Ala)-diphospho-undecaprenol => Undecaprenyl-diphospho-N-acetylmuramoyl-(N-acetylglucosamine)-L-alanyl-gamma-D-glutamyl-L-lysyl-D-alanyl-D-alanine. MurAc(oyl-L-Ala-D-gamma-Glu-L-Lys-D-Ala-D-Ala)-diphospho-undecaprenol + UDP-N-acetyl-alpha-D-glucosamine <=> Undecaprenyl-diphospho-N-acetylmuramoyl-(N-acetylglucosamine)-L-alanyl-gamma-D-glutamyl-L-lysyl-D-alanyl-D-alanine + UDP (R05662, EC 2.4.1.227). Catalysed by UDP-N-acetylglucosamine--N-acetylmuramyl-(pentapeptide) pyrophosphoryl-undecaprenol N-acetylglucosamine transferase: murG (WCLE_011500).
* UDP-N-acetylmuramoyl-L-alanyl-D-glutamate => UDP-N-acetylmuramoyl-L-alanyl-gamma-D-glutamyl-meso-2,6-diaminopimelate. ATP + UDP-N-acetylmuramoyl-L-alanyl-D-glutamate + meso-2,6-Diaminoheptanedioate <=> ADP + Orthophosphate + UDP-N-acetylmuramoyl-L-alanyl-gamma-D-glutamyl-meso-2,6-diaminopimelate (R02788, EC 6.3.2.13). Catalysed by UDP-N-acetylmuramoyl-L-alanyl-D-glutamate--2,6-diaminopimelate ligase: murE (WCLE_003100).
* UDP-N-acetylmuramoyl-L-alanyl-gamma-D-glutamyl-meso-2,6-diaminopimelate + D-Alanyl-D-alanine => UDP-N-acetylmuramoyl-L-alanyl-D-glutamyl-6-carboxy-L-lysyl-D-alanyl-D-alanine. ATP + UDP-N-acetylmuramoyl-L-alanyl-gamma-D-glutamyl-meso-2,6-diaminopimelate + D-Alanyl-D-alanine <=> ADP + Orthophosphate + UDP-N-acetylmuramoyl-L-alanyl-D-glutamyl-6-carboxy-L-lysyl-D-alanyl-D-alanine (R04617, EC 6.3.2.10). Catalysed by UDP-N-acetylmuramoyl-tripeptide--D-alanyl-D-alanine ligase: murF.
* UDP-N-acetylmuramoyl-L-alanyl-D-glutamyl-6-carboxy-L-lysyl-D-alanyl-D-alanine + di-trans,poly-cis-Undecaprenyl phosphate => Undecaprenyl-diphospho-N-acetylmuramoyl-L-alanyl-D-glutamyl-meso-2,6-diaminopimeloyl-D-alanyl-D-alanine. UDP-N-acetylmuramoyl-L-alanyl-D-glutamyl-6-carboxy-L-lysyl-D-alanyl-D-alanine + di-trans,poly-cis-Undecaprenyl phosphate <=> UMP + Undecaprenyl-diphospho-N-acetylmuramoyl-L-alanyl-D-glutamyl-meso-2,6-diaminopimeloyl-D-alanyl-D-alanine (R05630, EC 2.7.8.13). Catalysed by phospho-N-acetylmuramoyl-pentapeptide-transferase: mraY.
* Undecaprenyl-diphospho-N-acetylmuramoyl-L-alanyl-D-glutamyl-meso-2,6-diaminopimeloyl-D-alanyl-D-alanine => Undecaprenyl-diphospho-N-acetylmuramoyl-(N-acetylglucosamine)-L-alanyl-D-glutamyl-meso-2,6-diaminopimeloyl-D-alanyl-D-alanine. Undecaprenyl-diphospho-N-acetylmuramoyl-L-alanyl-D-glutamyl-meso-2,6-diaminopimeloyl-D-alanyl-D-alanine + UDP-N-acetyl-alpha-D-glucosamine <=> Undecaprenyl-diphospho-N-acetylmuramoyl-(N-acetylglucosamine)-L-alanyl-D-glutamyl-meso-2,6-diaminopimeloyl-D-alanyl-D-alanine + UDP (R05032, EC 2.4.1.227). Catalysed by UDP-N-acetylglucosamine--N-acetylmuramyl-(pentapeptide) pyrophosphoryl-undecaprenol N-acetylglucosamine transferase: murG.
* UDP-N-acetyl-3-(1-carboxyvinyl)-D-glucosamine => UDP-N-acetylmuramate. UDP-N-acetylmuramate + NADP+ <=> UDP-N-acetyl-3-(1-carboxyvinyl)-D-glucosamine + NADPH + H+ (R03192, EC 1.3.1.98). Catalysed by UDP-N-acetylmuramate dehydrogenase: murB.
* D-Alanine <=> D-Alanyl-D-alanine. ATP + 2 D-Alanine <=> ADP + Orthophosphate + D-Alanyl-D-alanine (R01150, EC 6.3.2.4). Catalysed by D-alanine-D-alanine ligase: ddl (WCLE_001080).
* trans,trans-Farnesyl diphosphate => di-trans,poly-cis-Undecaprenyl diphosphate. trans,trans-Farnesyl diphosphate + 8 Isopentenyl diphosphate <=> di-trans,poly-cis-Undecaprenyl diphosphate + 8 Diphosphate (R06447, EC 2.5.1.31). Catalysed by undecaprenyl diphosphate synthase: uppS (WCLE_009530).

## Other genes on the map
* ftsI (WCLE_010110): cell division protein FtsI [K03587; EC 3.4.16.4]
* ftsW (WCLE_007100): cell division protein FtsW putative [K03588; EC 2.4.99.28]
* mrdA (WCLE_012140): cell division protein FtsI/penicillin-binding protein 2 [K05515; EC 3.4.16.4]
* rodA (WCLE_008890): rod shape-determining protein RodA [K05837; EC 2.4.99.28]
* dacC (WCLE_003220): D-alanyl-D-alanine carboxypeptidase [K07258; EC 3.4.16.4]

Name of this pathway: Peptidoglycan biosynthesis - Wolbachia endosymbiont of Cimex lectularius
KEGG pathway wcl00550
Class: Metabolism > Glycan biosynthesis and metabolism
